Inorganic Ion Transport and Metabolism in Aerococcus viridans CCUG4311
Subsystem of EMBL GEMs Aerococcus viridans CCUG4311, a genome-scale metabolic model of Aerococcus viridans CCUG4311. It holds 19 reactions and 7 genes.
The model file names no subsystems; reactions are grouped by the subsystem or pathway that their identifiers have in BiGG, VMH, KEGG or MetaCyc, so a group may be only a fragment of its pathway.

- H+ [cytosol] + 2 Chloride [periplasm] → 2 Chloride [cytosol] + H+ [periplasm]. Chloride transport out via proton antiport (2:1) (periplasm), encoded by AWM76_RS06890.
- H+ [periplasm] + Potassium [periplasm] → H+ [cytosol] + Potassium [cytosol]. Potassium transport in via proton symport (periplasm), encoded by trkA.
- ATP [cytosol] + H2O [cytosol] + Magnesium [periplasm] → ADP [cytosol] + H+ [cytosol] + Magnesium [cytosol] + Phosphate [cytosol]. Magnesium (Mg+2) ABC transporter (ubtake, periplasm) (EC 3.6.3.2), encoded by WP_039934916.1 or AWM76_RS09030.
- Mn2+ [periplasm] → Mn2+ [cytosol]. Manganese transport in via permease (no H+), encoded by AWM76_RS00025.
- Ammonium [periplasm] ⇌ Ammonium [cytosol]. Ammonia reversible transport (periplasm), spontaneous (no gene).
- H+ [periplasm] + Phosphate [periplasm] ⇌ H+ [cytosol] + Phosphate [cytosol]. Phosphate reversible transport via symport (periplasm), no gene assigned.
- ATP [cytosol] + H2O [cytosol] + Salmochelin-S4-Fe-III [periplasm] → ADP [cytosol] + H+ [cytosol] + Phosphate [cytosol] + Salmochelin-S4-Fe-III [cytosol]. Salmochelin S4 Fe III transport via ABC system periplasm, no gene assigned.
- Flavin adenine dinucleotide reduced + 2 Salmochelin-S4-Fe-III → Flavin adenine dinucleotide oxidized + 2 Fe2+ + 2 H+ + 2 Salmochelin-S4 in the cytosol. Salmochelin S4 Fe III reduction Fe III unloading, no gene assigned.
- H+ [periplasm] + Salmochelin-S4 [periplasm] → H+ [cytosol] + Salmochelin-S4 [extracellular space]. Salmochelin S4 transport secretion periplasm, no gene assigned.
- ATP [cytosol] + Cadmium [cytosol] + H2O [cytosol] → ADP [cytosol] + H+ [cytosol] + Phosphate [cytosol] + Cadmium [periplasm]. Cadmium (Cd+2) ABC transporter (periplasm) (EC 3.6.3.46), encoded by AWM76_RS08720 or AWM76_RS07640.
- Cadmium [periplasm] → Cadmium [cytosol]. Cadmium (+2) transport in via permease (no H+), encoded by AWM76_RS00025.
- ATP [cytosol] + Co2+ [cytosol] + H2O [cytosol] → ADP [cytosol] + H+ [cytosol] + Phosphate [cytosol] + Co2+ [periplasm]. Cobalt (Co+2) ABC transporter (periplasm), encoded by AWM76_RS08720 or AWM76_RS07640.
- Co2+ [periplasm] → Co2+ [cytosol]. Cobalt transport in via permease (no H+), encoded by AWM76_RS00025.
- ATP [cytosol] + Cu2+ [cytosol] + H2O [cytosol] → ADP [cytosol] + H+ [cytosol] + Phosphate [cytosol] + Cu2+ [periplasm]. Copper (Cu+2) ABC transporter (periplasm) (EC 3.6.3.4), encoded by AWM76_RS08720 or AWM76_RS07640.
- Cu2+ [periplasm] → Cu2+ [cytosol]. Copper transport in via permease (no H+), encoded by AWM76_RS00025.
- ATP [cytosol] + H2O [cytosol] + Nickel [cytosol] → ADP [cytosol] + H+ [cytosol] + Phosphate [cytosol] + Nickel [periplasm]. Nickle (Ni+2) ABC transporter (periplasm) (EC 3.6.3.24), encoded by AWM76_RS08720 or AWM76_RS07640.
- ATP [cytosol] + H2O [cytosol] + Nickel [periplasm] → ADP [cytosol] + H+ [cytosol] + Nickel [cytosol] + Phosphate [cytosol]. Nickel transport via ABC system (uptake, periplasm) (EC 3.6.3.24), encoded by WP_039934916.1.
- ATP [cytosol] + H2O [cytosol] + Zinc [cytosol] → ADP [cytosol] + H+ [cytosol] + Phosphate [cytosol] + Zinc [periplasm]. Zinc (Zn+2) ABC transporter, efflux (periplasm) (EC 3.6.3.5), encoded by AWM76_RS08720 or AWM76_RS07640.
- Zinc [periplasm] → Zinc [cytosol]. Zinc transport in via permease (no H+), encoded by AWM76_RS00025.